Pathway: Biosynthesis of amino acids - Bifidobacterium animalis subsp. lactis ATCC 27673
KEGG pathway banl01230
Organism: Bifidobacterium animalis subsp. lactis ATCC 27673 (Prokaryotes > Bacteria > Actinomycetota > Bifidobacterium)
Projected from a reference pathway through KEGG orthologs, so not all of it need apply to this organism.
Class: Pathway map

This map presents a modular architecture of the biosynthesis pathways of twenty amino acids, which may be viewed as consisting of the core part and its extensions. The core part is the KEGG module for conversion of three-carbon compounds from glyceraldehyde-3P to pyruvate, together with the pathways around serine and glycine. This KEGG module is the most conserved one in the KEGG MODULE database and is found in almost all the completely sequenced genomes. The extensions are the pathways containing the reaction modules RM001, RM033, RM032, and RM002 for biosynthesis of branched-chain amino acids (left) and basic amino acids (bottom), and the pathways for biosynthesis of histidine and aromatic amino acids (top right). It is interesting to note that the so-called essential amino acids that cannot be synthesized in human and other organisms generally appear in these extensions. Furthermore, the bottom extension of basic amino acids appears to be most divergent containing multiple pathways for lysine biosynthesis and multiple gene sets for arginine biosynthesis.

Valine/isoleucine biosynthesis, pyruvate => valine / 2-oxobutanoate => isoleucine (module M00019, complete in this genome)
(1) Pyruvate => (S)-2-Acetolactate. (S)-2-Acetolactate + CO2 <=> 2 Pyruvate (R00226, EC 2.2.1.6). Catalysed by acetolactate synthase I/II/III large subunit: BLAC_01400; acetolactate synthase I/III small subunit: ilvH (BLAC_01395).
(2) (S)-2-Acetolactate <=> 3-Hydroxy-3-methyl-2-oxobutanoic acid (R05071, EC 1.1.1.86). Catalysed by ketol-acid reductoisomerase: BLAC_00760.
(3) 3-Hydroxy-3-methyl-2-oxobutanoic acid => (R)-2,3-Dihydroxy-3-methylbutanoate. (R)-2,3-Dihydroxy-3-methylbutanoate + NADP+ <=> 3-Hydroxy-3-methyl-2-oxobutanoic acid + NADPH + H+ (R04440, EC 1.1.1.86). Catalysed by ketol-acid reductoisomerase: BLAC_00760.
  Alternative to steps 2-3: (S)-2-Acetolactate => (R)-2,3-Dihydroxy-3-methylbutanoate. (R)-2,3-Dihydroxy-3-methylbutanoate + NADP+ <=> (S)-2-Acetolactate + NADPH + H+ (R04439, EC 1.1.1.86). Catalysed by ketol-acid reductoisomerase: BLAC_00760.
(4) (R)-2,3-Dihydroxy-3-methylbutanoate => 3-Methyl-2-oxobutanoic acid. (R)-2,3-Dihydroxy-3-methylbutanoate <=> 3-Methyl-2-oxobutanoic acid + H2O (R04441, EC 4.2.1.9). Catalysed by dihydroxy-acid dehydratase: BLAC_03165.
(5) 3-Methyl-2-oxobutanoic acid <=> L-Valine. L-Valine + 2-Oxoglutarate <=> 3-Methyl-2-oxobutanoic acid + L-Glutamate (R01214, EC 2.6.1.42). Catalysed by branched-chain amino acid aminotransferase: BLAC_04560.
(6) New starting compound: 2-Oxobutanoate => (S)-2-Aceto-2-hydroxybutanoate. Pyruvate + 2-Oxobutanoate <=> (S)-2-Aceto-2-hydroxybutanoate + CO2 (R08648, EC 2.2.1.6). Catalysed by acetolactate synthase I/II/III large subunit: BLAC_01400; acetolactate synthase I/III small subunit: ilvH.
(7) (S)-2-Aceto-2-hydroxybutanoate <=> (R)-3-Hydroxy-3-methyl-2-oxopentanoate (R05069, EC 1.1.1.86). Catalysed by ketol-acid reductoisomerase: BLAC_00760.
(8) (R)-3-Hydroxy-3-methyl-2-oxopentanoate => (R)-2,3-Dihydroxy-3-methylpentanoate. (R)-2,3-Dihydroxy-3-methylpentanoate + NADP+ <=> (R)-3-Hydroxy-3-methyl-2-oxopentanoate + NADPH + H+ (R05068, EC 1.1.1.86). Catalysed by ketol-acid reductoisomerase: BLAC_00760.
(9) (R)-2,3-Dihydroxy-3-methylpentanoate => (S)-3-Methyl-2-oxopentanoic acid. (R)-2,3-Dihydroxy-3-methylpentanoate <=> (S)-3-Methyl-2-oxopentanoic acid + H2O (R05070, EC 4.2.1.9). Catalysed by dihydroxy-acid dehydratase: BLAC_03165.
(10) (S)-3-Methyl-2-oxopentanoic acid <=> L-Isoleucine. L-Isoleucine + 2-Oxoglutarate <=> (S)-3-Methyl-2-oxopentanoic acid + L-Glutamate (R02199, EC 2.6.1.42). Catalysed by branched-chain amino acid aminotransferase: BLAC_04560.

Methionine biosynthesis, aspartate => homoserine => methionine (module M00017, complete in this genome)
(1) L-Aspartate => 4-Phospho-L-aspartate. ATP + L-Aspartate <=> ADP + 4-Phospho-L-aspartate (R00480, EC 2.7.2.4). Catalysed by aspartate kinase: BLAC_01105.
(2) 4-Phospho-L-aspartate => L-Aspartate 4-semialdehyde. L-Aspartate 4-semialdehyde + Orthophosphate + NADP+ <=> 4-Phospho-L-aspartate + NADPH + H+ (R02291, EC 1.2.1.11). Catalysed by aspartate-semialdehyde dehydrogenase: BLAC_01115.
(3) L-Aspartate 4-semialdehyde => L-Homoserine. L-Homoserine + NAD+ <=> L-Aspartate 4-semialdehyde + NADH + H+ (R01773, EC 1.1.1.3). Catalysed by homoserine dehydrogenase: BLAC_07175. Alternatively: L-Homoserine + NADP+ <=> L-Aspartate 4-semialdehyde + NADPH + H+ (R01775, EC 1.1.1.3). Catalysed by homoserine dehydrogenase: BLAC_07175.
(4) L-Homoserine => O-Succinyl-L-homoserine. Succinyl-CoA + L-Homoserine <=> CoA + O-Succinyl-L-homoserine (R01777, EC 2.3.1.46). Catalysed by homoserine O-succinyltransferase/O-acetyltransferase: BLAC_07275.
(5) O-Succinyl-L-homoserine => L-Cystathionine. O-Succinyl-L-homoserine + L-Cysteine <=> L-Cystathionine + Succinate (R03260, EC 2.5.1.48). Catalysed by cystathionine gamma-synthase: BLAC_02840.
(6) From the product of step 3: L-Homoserine => O-Phospho-L-homoserine. ATP + L-Homoserine <=> ADP + O-Phospho-L-homoserine (R01771, EC 2.7.1.39). Catalysed by homoserine kinase: BLAC_07170.
(7) O-Phospho-L-homoserine => L-Cystathionine. Reaction R13363. No gene is listed for this step.
(8) L-Cystathionine => L-Homocysteine. L-Cystathionine + H2O <=> L-Homocysteine + Ammonia + Pyruvate (R01286, EC 4.4.1.13). Catalysed by cysteine-S-conjugate beta-lyase: BLAC_02170; cysteine-S-conjugate beta-lyase: BLAC_04800, BLAC_05415.
(9) L-Homocysteine => L-Methionine. 5-Methyltetrahydropteroyltri-L-glutamate + L-Homocysteine <=> Tetrahydropteroyltri-L-glutamate + L-Methionine (R04405, EC 2.1.1.14). Catalysed by 5-methyltetrahydropteroyltriglutamate--homocysteine methyltransferase: BLAC_04495.

Glycolysis, core module involving three-carbon compounds (module M00002, complete in this genome)
(1) Glycerone phosphate <=> D-Glyceraldehyde 3-phosphate. D-Glyceraldehyde 3-phosphate <=> Glycerone phosphate (R01015, EC 5.3.1.1). Catalysed by triosephosphate isomerase (TIM): tpiA (BLAC_04325).
(2) D-Glyceraldehyde 3-phosphate <=> 3-Phospho-D-glyceroyl phosphate. D-Glyceraldehyde 3-phosphate + Orthophosphate + NAD+ <=> 3-Phospho-D-glyceroyl phosphate + NADH + H+ (R01061, EC 1.2.1.12). Catalysed by glyceraldehyde 3-phosphate dehydrogenase (phosphorylating): BLAC_05920.
(3) 3-Phospho-D-glyceroyl phosphate <=> 3-Phospho-D-glycerate. ATP + 3-Phospho-D-glycerate <=> ADP + 3-Phospho-D-glyceroyl phosphate (R01512, EC 2.7.2.3). Catalysed by phosphoglycerate kinase: pgk (BLAC_04330).
(4) 3-Phospho-D-glycerate <=> 2-Phospho-D-glycerate. 2-Phospho-D-glycerate <=> 3-Phospho-D-glycerate (R01518, EC 5.4.2.11). Catalysed by 2,3-bisphosphoglycerate-dependent phosphoglycerate mutase: gpmA (BLAC_02235), BLAC_03835.
(5) 2-Phospho-D-glycerate <=> Phosphoenolpyruvate. 2-Phospho-D-glycerate <=> Phosphoenolpyruvate + H2O (R00658, EC 4.2.1.11). Catalysed by enolase 1/2/3: eno (BLAC_05130).
(6) Phosphoenolpyruvate => Pyruvate. ATP + Pyruvate <=> ADP + Phosphoenolpyruvate (R00200, EC 2.7.1.40). Catalysed by pyruvate kinase: BLAC_04965.

Ornithine biosynthesis, glutamate => ornithine (module M00028, complete in this genome)
(1) L-Glutamate => N-Acetyl-L-glutamate. Acetyl-CoA + L-Glutamate <=> CoA + N-Acetyl-L-glutamate (R00259, EC 2.3.1.1). Catalysed by glutamate N-acetyltransferase / amino-acid N-acetyltransferase: argJ (BLAC_03680); N-acetylglutamate synthase: BLAC_04440.
(2) N-Acetyl-L-glutamate => N-Acetyl-L-glutamate 5-phosphate. ATP + N-Acetyl-L-glutamate <=> ADP + N-Acetyl-L-glutamate 5-phosphate (R02649, EC 2.7.2.8). Catalysed by acetylglutamate kinase: BLAC_03685.
(3) N-Acetyl-L-glutamate 5-phosphate => N-Acetyl-L-glutamate 5-semialdehyde. N-Acetyl-L-glutamate 5-semialdehyde + Orthophosphate + NADP+ <=> N-Acetyl-L-glutamate 5-phosphate + NADPH + H+ (R03443, EC 1.2.1.38). Catalysed by N-acetyl-gamma-glutamyl-phosphate reductase: argC (BLAC_03675).
(4) N-Acetyl-L-glutamate 5-semialdehyde => N-Acetylornithine. N-Acetylornithine + 2-Oxoglutarate <=> N-Acetyl-L-glutamate 5-semialdehyde + L-Glutamate (R02283, EC 2.6.1.11). Catalysed by acetylornithine/N-succinyldiaminopimelate aminotransferase: argD (BLAC_03690).
(5) N-Acetylornithine => L-Ornithine. N-Acetylornithine + L-Glutamate <=> L-Ornithine + N-Acetyl-L-glutamate (R02282, EC 2.3.1.35). Catalysed by glutamate N-acetyltransferase / amino-acid N-acetyltransferase: argJ.

Pentose phosphate pathway, non-oxidative phase, fructose-6P => ribose-5P (module M00007, complete in this genome)
(1) D-Fructose 6-phosphate + D-Glyceraldehyde 3-phosphate <=> D-Erythrose 4-phosphate + D-Xylulose 5-phosphate (R01067, EC 2.2.1.1). Catalysed by transketolase: BLAC_04285.
(2) D-Erythrose 4-phosphate + D-Fructose 6-phosphate <=> Sedoheptulose 7-phosphate + D-Glyceraldehyde 3-phosphate. Sedoheptulose 7-phosphate + D-Glyceraldehyde 3-phosphate <=> D-Erythrose 4-phosphate + D-Fructose 6-phosphate (R08575, EC 2.2.1.2). Catalysed by transaldolase: BLAC_04290.
(3) Sedoheptulose 7-phosphate + D-Glyceraldehyde 3-phosphate <=> D-Ribose 5-phosphate + D-Xylulose 5-phosphate (R01641, EC 2.2.1.1). Catalysed by transketolase: BLAC_04285.
(4) D-Xylulose 5-phosphate <=> D-Ribulose 5-phosphate. D-Ribulose 5-phosphate <=> D-Xylulose 5-phosphate (R01529, EC 5.1.3.1). Catalysed by ribulose-phosphate 3-epimerase: BLAC_04035.
(5) D-Ribulose 5-phosphate <=> D-Ribose 5-phosphate. D-Ribose 5-phosphate <=> D-Ribulose 5-phosphate (R01056, EC 5.3.1.6). Catalysed by ribose 5-phosphate isomerase A: BLAC_02105.

Serine biosynthesis, glycerate-3P => serine (module M00020, complete in this genome)
(1) 3-Phospho-D-glycerate <=> 3-Phosphonooxypyruvate. 3-Phospho-D-glycerate + NAD+ <=> 3-Phosphonooxypyruvate + NADH + H+ (R01513, EC 1.1.1.95). Catalysed by D-3-phosphoglycerate dehydrogenase / 2-oxoglutarate reductase: BLAC_06100.
(2) 3-Phosphonooxypyruvate <=> O-Phospho-L-serine. O-Phospho-L-serine + 2-Oxoglutarate <=> 3-Phosphonooxypyruvate + L-Glutamate (R04173, EC 2.6.1.52). Catalysed by phosphoserine aminotransferase: BLAC_02280.
(3) O-Phospho-L-serine => L-Serine. O-Phospho-L-serine + H2O <=> L-Serine + Orthophosphate (R00582, EC 3.1.3.3). Catalysed by phosphoserine phosphatase: BLAC_03195.

Citrate cycle, first carbon oxidation, oxaloacetate => 2-oxoglutarate (module M00010, complete in this genome)
(1) Oxaloacetate + Acetyl-CoA => Citrate. Citrate + CoA <=> Acetyl-CoA + H2O + Oxaloacetate (R00351, EC 2.3.3.1). Catalysed by citrate synthase: BLAC_02720.
(2) Citrate => Isocitrate. Citrate <=> cis-Aconitate + H2O (R01325, EC 4.2.1.3). Catalysed by aconitate hydratase: BLAC_05710. Then: Isocitrate <=> cis-Aconitate + H2O (R01900, EC 4.2.1.3). Catalysed by aconitate hydratase: BLAC_05710. Alternatively: Citrate <=> Isocitrate (R01324, EC 4.2.1.3). Catalysed by aconitate hydratase: BLAC_05710.
(3) Isocitrate => 2-Oxoglutarate. Isocitrate + NADP+ <=> Oxalosuccinate + NADPH + H+ (R01899, EC 1.1.1.42). Catalysed by isocitrate dehydrogenase: BLAC_03915. Then: Oxalosuccinate <=> 2-Oxoglutarate + CO2 (R00268, EC 1.1.1.42). Catalysed by isocitrate dehydrogenase: BLAC_03915. Alternatively: Isocitrate + NADP+ <=> 2-Oxoglutarate + CO2 + NADPH + H+ (R00267, EC 1.1.1.42). Catalysed by isocitrate dehydrogenase: BLAC_03915.

Proline biosynthesis, glutamate => proline (module M00015, complete in this genome)
(1) L-Glutamate => L-Glutamyl 5-phosphate. ATP + L-Glutamate <=> ADP + L-Glutamyl 5-phosphate (R00239, EC 2.7.2.11). Catalysed by glutamate 5-kinase: BLAC_01540.
(2) L-Glutamyl 5-phosphate => L-Glutamate 5-semialdehyde. L-Glutamate 5-semialdehyde + Orthophosphate + NADP+ <=> L-Glutamyl 5-phosphate + NADPH + H+ (R03313, EC 1.2.1.41). Catalysed by glutamate-5-semialdehyde dehydrogenase: proA (BLAC_03785).
(3) L-Glutamate 5-semialdehyde => (S)-1-Pyrroline-5-carboxylate. L-Glutamate 5-semialdehyde <=> (S)-1-Pyrroline-5-carboxylate + H2O (R03314). Non-enzymatic.
(4) (S)-1-Pyrroline-5-carboxylate => L-Proline. L-Proline + NADP+ <=> (S)-1-Pyrroline-5-carboxylate + NADPH + H+ (R01251, EC 1.5.1.2). Catalysed by pyrroline-5-carboxylate reductase: BLAC_05320.

Arginine biosynthesis, ornithine => arginine (module M00844, complete in this genome)
(1) Carbamoyl phosphate + L-Ornithine => L-Citrulline. Carbamoyl phosphate + L-Ornithine <=> Orthophosphate + L-Citrulline (R01398, EC 2.1.3.3). Catalysed by ornithine carbamoyltransferase: BLAC_03695.
(2) L-Citrulline + L-Aspartate => N-(L-Arginino)succinate. ATP + L-Citrulline + L-Aspartate <=> AMP + Diphosphate + N-(L-Arginino)succinate (R01954, EC 6.3.4.5). Catalysed by argininosuccinate synthase: BLAC_03705.
(3) N-(L-Arginino)succinate => L-Arginine + Fumarate. N-(L-Arginino)succinate <=> Fumarate + L-Arginine (R01086, EC 4.3.2.1). Catalysed by argininosuccinate lyase: BLAC_03710.

Lysine biosynthesis, succinyl-DAP pathway, aspartate => lysine (module M00016, partly present)
(1) L-Aspartate => 4-Phospho-L-aspartate. Reaction R00480 (BLAC_01105), as in step 1 of module M00017.
(2) 4-Phospho-L-aspartate => L-Aspartate 4-semialdehyde. Reaction R02291 (BLAC_01115), as in step 2 of module M00017.
(3) L-Aspartate 4-semialdehyde => (2S,4S)-4-Hydroxy-2,3,4,5-tetrahydrodipicolinate. Reaction R10147. No gene is listed for this step.
(4) (2S,4S)-4-Hydroxy-2,3,4,5-tetrahydrodipicolinate => 2,3,4,5-Tetrahydrodipicolinate. 2,3,4,5-Tetrahydrodipicolinate + NAD+ + H2O <=> (2S,4S)-4-Hydroxy-2,3,4,5-tetrahydrodipicolinate + NADH + H+ (R04198, EC 1.17.1.8). Catalysed by 4-hydroxy-tetrahydrodipicolinate reductase: BLAC_06655. Alternatively: 2,3,4,5-Tetrahydrodipicolinate + NADP+ + H2O <=> (2S,4S)-4-Hydroxy-2,3,4,5-tetrahydrodipicolinate + NADPH + H+ (R04199, EC 1.17.1.8). Catalysed by 4-hydroxy-tetrahydrodipicolinate reductase: BLAC_06655.
(5) 2,3,4,5-Tetrahydrodipicolinate => N-Succinyl-2-L-amino-6-oxoheptanedioate. Succinyl-CoA + 2,3,4,5-Tetrahydrodipicolinate + H2O <=> CoA + N-Succinyl-2-L-amino-6-oxoheptanedioate (R04365, EC 2.3.1.117). Catalysed by 2,3,4,5-tetrahydropyridine-2,6-dicarboxylate N-succinyltransferase: BLAC_02730.
(6) N-Succinyl-2-L-amino-6-oxoheptanedioate => N-Succinyl-LL-2,6-diaminoheptanedioate. N-Succinyl-LL-2,6-diaminoheptanedioate + 2-Oxoglutarate <=> N-Succinyl-2-L-amino-6-oxoheptanedioate + L-Glutamate (R04475, EC 2.6.1.17). Catalysed by acetylornithine/N-succinyldiaminopimelate aminotransferase: argD.
(7) N-Succinyl-LL-2,6-diaminoheptanedioate => LL-2,6-Diaminoheptanedioate. N-Succinyl-LL-2,6-diaminoheptanedioate + H2O <=> Succinate + LL-2,6-Diaminoheptanedioate (R02734, EC 3.5.1.18). Catalysed by succinyl-diaminopimelate desuccinylase: BLAC_01515.
(8) LL-2,6-Diaminoheptanedioate <=> meso-2,6-Diaminoheptanedioate (R02735, EC 5.1.1.7). Catalysed by diaminopimelate epimerase: BLAC_06365.
(9) meso-2,6-Diaminoheptanedioate => L-Lysine. meso-2,6-Diaminoheptanedioate <=> L-Lysine + CO2 (R00451, EC 4.1.1.20). Catalysed by diaminopimelate decarboxylase: BLAC_07180.

Histidine biosynthesis, PRPP => histidine (module M00026, partly present)
(1) 5-Phospho-alpha-D-ribose 1-diphosphate => 1-(5-Phospho-D-ribosyl)-ATP. 1-(5-Phospho-D-ribosyl)-ATP + Diphosphate <=> ATP + 5-Phospho-alpha-D-ribose 1-diphosphate (R01071, EC 2.4.2.17). Catalysed by ATP phosphoribosyltransferase: hisG (BLAC_04045).
(2) 1-(5-Phospho-D-ribosyl)-ATP => Phosphoribosyl-AMP. 1-(5-Phospho-D-ribosyl)-ATP + H2O <=> Phosphoribosyl-AMP + Diphosphate (R04035, EC 3.6.1.31). Catalysed by phosphoribosyl-ATP pyrophosphohydrolase: hisE (BLAC_04040).
(3) Phosphoribosyl-AMP => 5-(5-Phospho-D-ribosylaminoformimino)-1-(5-phosphoribosyl)-imidazole-4-carboxamide. Phosphoribosyl-AMP + H2O <=> 5-(5-Phospho-D-ribosylaminoformimino)-1-(5-phosphoribosyl)-imidazole-4-carboxamide (R04037, EC 3.5.4.19). Catalysed by phosphoribosyl-AMP cyclohydrolase: hisI (BLAC_03985).
(4) 5-(5-Phospho-D-ribosylaminoformimino)-1-(5-phosphoribosyl)-imidazole-4-carboxamide <=> N-(5'-Phospho-D-1'-ribulosylformimino)-5-amino-1-(5''-phospho-D-ribosyl)-4-imidazolecarboxamide (R04640, EC 5.3.1.16). Catalysed by phosphoribosyl isomerase A: BLAC_06155.
(5) N-(5'-Phospho-D-1'-ribulosylformimino)-5-amino-1-(5''-phospho-D-ribosyl)-4-imidazolecarboxamide => D-erythro-1-(Imidazol-4-yl)glycerol 3-phosphate. N-(5'-Phospho-D-1'-ribulosylformimino)-5-amino-1-(5''-phospho-D-ribosyl)-4-imidazolecarboxamide + L-Glutamine <=> D-erythro-1-(Imidazol-4-yl)glycerol 3-phosphate + 1-(5'-Phosphoribosyl)-5-amino-4-imidazolecarboxamide + L-Glutamate (R04558, EC 4.3.2.10). Catalysed by imidazole glycerol-phosphate synthase subunit HisF: BLAC_03980; imidazole glycerol-phosphate synthase subunit HisH: hisH (BLAC_06160).
(6) D-erythro-1-(Imidazol-4-yl)glycerol 3-phosphate => 3-(Imidazol-4-yl)-2-oxopropyl phosphate. D-erythro-1-(Imidazol-4-yl)glycerol 3-phosphate <=> 3-(Imidazol-4-yl)-2-oxopropyl phosphate + H2O (R03457, EC 4.2.1.19). Catalysed by imidazoleglycerol-phosphate dehydratase: hisB (BLAC_06170).
(7) 3-(Imidazol-4-yl)-2-oxopropyl phosphate => L-Histidinol phosphate. L-Histidinol phosphate + 2-Oxoglutarate <=> 3-(Imidazol-4-yl)-2-oxopropyl phosphate + L-Glutamate (R03243, EC 2.6.1.9). Catalysed by histidinol-phosphate aminotransferase: BLAC_06175.
(8) L-Histidinol phosphate => L-Histidinol. Reaction R03013. No gene is listed for this step.
(9) L-Histidinol => L-Histidinal. L-Histidinol + NAD+ <=> L-Histidinal + NADH + H+ (R03012, EC 1.1.1.23). Catalysed by histidinol dehydrogenase: hisD (BLAC_06180).
(10) L-Histidinal => L-Histidine. L-Histidinal + H2O + NAD+ <=> L-Histidine + NADH + H+ (R01163, EC 1.1.1.23). Catalysed by histidinol dehydrogenase: hisD.

Shikimate pathway, phosphoenolpyruvate + erythrose-4P => chorismate (module M00022, partly present)
(1) Phosphoenolpyruvate + D-Erythrose 4-phosphate => 2-Dehydro-3-deoxy-D-arabino-heptonate 7-phosphate. Phosphoenolpyruvate + D-Erythrose 4-phosphate + H2O <=> 2-Dehydro-3-deoxy-D-arabino-heptonate 7-phosphate + Orthophosphate (R01826, EC 2.5.1.54). Catalysed by 3-deoxy-7-phosphoheptulonate synthase: BLAC_01690, BLAC_01700.
(2) 2-Dehydro-3-deoxy-D-arabino-heptonate 7-phosphate => 3-Dehydroquinate. 2-Dehydro-3-deoxy-D-arabino-heptonate 7-phosphate <=> 3-Dehydroquinate + Orthophosphate (R03083, EC 4.2.3.4). Catalysed by shikimate kinase / 3-dehydroquinate synthase: BLAC_04720.
(3) 3-Dehydroquinate => 3-Dehydroshikimate. 3-Dehydroquinate <=> 3-Dehydroshikimate + H2O (R03084, EC 4.2.1.10). Catalysed by 3-dehydroquinate dehydratase II: BLAC_04715.
(4) 3-Dehydroshikimate => Shikimate. Reaction R02413. No gene is listed for this step.
(5) Shikimate => Shikimate 3-phosphate. ATP + Shikimate <=> ADP + Shikimate 3-phosphate (R02412, EC 2.7.1.71). Catalysed by shikimate kinase / 3-dehydroquinate synthase: BLAC_04720.
(6) Shikimate 3-phosphate => 5-O-(1-Carboxyvinyl)-3-phosphoshikimate. Phosphoenolpyruvate + Shikimate 3-phosphate <=> Orthophosphate + 5-O-(1-Carboxyvinyl)-3-phosphoshikimate (R03460, EC 2.5.1.19). Catalysed by 3-phosphoshikimate 1-carboxyvinyltransferase: BLAC_04925.
(7) 5-O-(1-Carboxyvinyl)-3-phosphoshikimate => Chorismate. 5-O-(1-Carboxyvinyl)-3-phosphoshikimate <=> Chorismate + Orthophosphate (R01714, EC 4.2.3.5). Catalysed by chorismate synthase: BLAC_04725.

Phenylalanine biosynthesis, chorismate => phenylpyruvate => phenylalanine (module M00024, partly present)
(1) Chorismate <=> Prephenate (R01715, EC 5.4.99.5). Catalysed by chorismate mutase: BLAC_07365; chorismate mutase / prephenate dehydratase: BLAC_05865.
(2) Prephenate => Phenylpyruvate. Prephenate <=> Phenylpyruvate + H2O + CO2 (R01373, EC 4.2.1.51). Catalysed by chorismate mutase / prephenate dehydratase: BLAC_05865.
(3) Phenylpyruvate => L-Phenylalanine. L-Phenylalanine + 2-Oxoglutarate <=> Phenylpyruvate + L-Glutamate (R00694, EC 2.6.1.1, 2.6.1.9). Catalysed by aspartate aminotransferase: BLAC_01545; histidinol-phosphate aminotransferase: BLAC_06175; aspartate aminotransferase: BLAC_01300.

Tyrosine biosynthesis, chorismate => HPP => tyrosine (module M00025, partly present)
(1) Chorismate => Prephenate. Reaction R01715 (BLAC_07365, BLAC_05865), as in step 1 of module M00024.
(2) Prephenate => 3-(4-Hydroxyphenyl)pyruvate. Prephenate + NAD+ <=> 3-(4-Hydroxyphenyl)pyruvate + CO2 + NADH + H+ (R01728, EC 1.3.1.12). Catalysed by prephenate dehydrogenase: BLAC_05860.
(3) 3-(4-Hydroxyphenyl)pyruvate => L-Tyrosine. L-Tyrosine + 2-Oxoglutarate <=> 3-(4-Hydroxyphenyl)pyruvate + L-Glutamate (R00734, EC 2.6.1.1, 2.6.1.9). Catalysed by aspartate aminotransferase: BLAC_01545; histidinol-phosphate aminotransferase: BLAC_06175; aspartate aminotransferase: BLAC_01300.

Isoleucine biosynthesis, pyruvate => 2-oxobutanoate (module M00535, partly present)
(1) Pyruvate => (R)-2-Methylmalate. Reaction R07399. No gene is listed for this step.
(2) (R)-2-Methylmalate => 2-Methylmaleate. (R)-2-Methylmalate <=> 2-Methylmaleate + H2O (R03896, EC 4.2.1.35). Catalysed by 3-isopropylmalate/(R)-2-methylmalate dehydratase large subunit: BLAC_01230; 3-isopropylmalate/(R)-2-methylmalate dehydratase small subunit: leuD (BLAC_01235).
(3) 2-Methylmaleate => D-erythro-3-Methylmalate. 2-Methylmaleate + H2O <=> D-erythro-3-Methylmalate (R03898, EC 4.2.1.35). Catalysed by 3-isopropylmalate/(R)-2-methylmalate dehydratase large subunit: BLAC_01230; 3-isopropylmalate/(R)-2-methylmalate dehydratase small subunit: leuD.
(4) D-erythro-3-Methylmalate => 2-Oxobutanoate. 2-Oxobutanoate + CO2 + NADH + H+ <=> D-erythro-3-Methylmalate + NAD+ (R00994, EC 1.1.1.85). Catalysed by 3-isopropylmalate dehydrogenase: BLAC_06820.

Cysteine biosynthesis, methionine => cysteine (module M00609, partly present)
(1) L-Methionine => S-Adenosyl-L-methionine. Orthophosphate + Diphosphate + S-Adenosyl-L-methionine <=> ATP + L-Methionine + H2O (R00177, EC 2.5.1.6). Catalysed by S-adenosylmethionine synthetase: BLAC_03175.
(2) S-Adenosyl-L-methionine => S-Adenosyl-L-homocysteine. Reaction R10404. No gene is listed for this step.
(3) S-Adenosyl-L-homocysteine => S-Ribosyl-L-homocysteine. S-Adenosyl-L-homocysteine + H2O <=> S-Ribosyl-L-homocysteine + Adenine (R00194, EC 3.2.2.9). Catalysed by adenosylhomocysteine nucleosidase: BLAC_01705.
(4) S-Ribosyl-L-homocysteine => L-Homocysteine. S-Ribosyl-L-homocysteine <=> (S)-4,5-Dihydroxypentane-2,3-dione + L-Homocysteine (R01291, EC 4.4.1.21). Catalysed by S-ribosylhomocysteine lyase: BLAC_02950.
(5) L-Homocysteine => L-Cystathionine. Reaction R10305. No gene is listed for this step.
(6) L-Cystathionine => L-Cysteine. Reaction R01001. No gene is listed for this step.

Further reactions
  L-Threonine => 2-Oxobutanoate. L-Threonine <=> 2-Oxobutanoate + Ammonia (R00996, EC 4.3.1.19). Catalysed by threonine dehydratase: BLAC_07900.
  Chorismate => Anthranilate. Chorismate + Ammonia <=> Anthranilate + Pyruvate + H2O (R00985, EC 4.1.3.27). Catalysed by anthranilate synthase component I: BLAC_03990.
  Chorismate => Anthranilate. Chorismate + L-Glutamine <=> Anthranilate + Pyruvate + L-Glutamate (R00986, EC 4.1.3.27). Catalysed by anthranilate synthase component I: BLAC_03990.
  Anthranilate => N-(5-Phospho-D-ribosyl)anthranilate. N-(5-Phospho-D-ribosyl)anthranilate + Diphosphate <=> Anthranilate + 5-Phospho-alpha-D-ribose 1-diphosphate (R01073, EC 2.4.2.18). Catalysed by anthranilate phosphoribosyltransferase: trpD (BLAC_05585).
  N-(5-Phospho-D-ribosyl)anthranilate <=> 1-(2-Carboxyphenylamino)-1-deoxy-D-ribulose 5-phosphate (R03509, EC 5.3.1.24). Catalysed by phosphoribosyl isomerase A: BLAC_06155.
  Indoleglycerol phosphate => L-Tryptophan. L-Serine + Indoleglycerol phosphate <=> L-Tryptophan + D-Glyceraldehyde 3-phosphate + H2O (R02722, EC 4.2.1.20). Catalysed by tryptophan synthase alpha chain: trpA (BLAC_04025); tryptophan synthase beta chain: BLAC_04020.
  O-Phospho-L-homoserine => L-Threonine. O-Phospho-L-homoserine + H2O <=> L-Threonine + Orthophosphate (R01466, EC 4.2.3.1). Catalysed by threonine synthase: BLAC_03780.
  D-Fructose 1,6-bisphosphate <=> D-Glyceraldehyde 3-phosphate. D-Fructose 1,6-bisphosphate <=> Glycerone phosphate + D-Glyceraldehyde 3-phosphate (R01068, EC 4.1.2.13). Catalysed by fructose-bisphosphate aldolase, class II: BLAC_00630.
  L-Arogenate => L-Phenylalanine. L-Arogenate <=> L-Phenylalanine + H2O + CO2 (R00691, EC 4.2.1.51). Catalysed by chorismate mutase / prephenate dehydratase: BLAC_05865.
  L-Serine + L-Homocysteine => L-Cystathionine. L-Serine + L-Homocysteine <=> L-Cystathionine + H2O (R01290, EC 4.2.1.22). Catalysed by cystathionine beta-synthase: BLAC_02845.
  D-Ribose 5-phosphate => 5-Phospho-alpha-D-ribose 1-diphosphate. ATP + D-Ribose 5-phosphate <=> AMP + 5-Phospho-alpha-D-ribose 1-diphosphate (R01049, EC 2.7.6.1). Catalysed by ribose-phosphate pyrophosphokinase: BLAC_03800, BLAC_07525.
  3-Methyl-2-oxobutanoic acid => alpha-Isopropylmalate. alpha-Isopropylmalate + CoA <=> Acetyl-CoA + 3-Methyl-2-oxobutanoic acid + H2O (R01213, EC 2.3.3.13). Catalysed by 2-isopropylmalate synthase: BLAC_01125.
  alpha-Isopropylmalate => (2R,3S)-3-Isopropylmalate. (2R,3S)-3-Isopropylmalate <=> alpha-Isopropylmalate (R10170, EC 4.2.1.33). Catalysed by 3-isopropylmalate/(R)-2-methylmalate dehydratase large subunit: BLAC_01230; 3-isopropylmalate/(R)-2-methylmalate dehydratase small subunit: leuD.
  (2R,3S)-3-Isopropylmalate => 4-Methyl-2-oxopentanoate. (2R,3S)-3-Isopropylmalate + NAD+ <=> 4-Methyl-2-oxopentanoate + CO2 + NADH + H+ (R10052, EC 1.1.1.85). Catalysed by 3-isopropylmalate dehydrogenase: BLAC_06820.
  L-Aspartate <=> Oxaloacetate. L-Aspartate + 2-Oxoglutarate <=> Oxaloacetate + L-Glutamate (R00355, EC 2.6.1.1). Catalysed by aspartate aminotransferase: BLAC_01545; aspartate aminotransferase: BLAC_01300.
  L-Glutamate => L-Glutamine. ATP + L-Glutamate + Ammonia <=> ADP + Orthophosphate + L-Glutamine (R00253, EC 6.3.1.2). Catalysed by glutamine synthetase: BLAC_03565, BLAC_06145.
  L-Glutamine => L-Glutamate. 2 L-Glutamate + NADP+ <=> L-Glutamine + 2-Oxoglutarate + NADPH + H+ (R00114, EC 1.4.1.13). Catalysed by glutamate synthase (NADPH) large chain: BLAC_04535; glutamate synthase (NADPH) small chain: gltD (BLAC_04530).
  L-Threonine <=> Glycine. L-Threonine <=> Glycine + Acetaldehyde (R00751, EC 4.1.2.48). Catalysed by threonine aldolase: BLAC_03100.
  L-Serine => Pyruvate. L-Serine <=> Pyruvate + Ammonia (R00220, EC 4.3.1.17, 4.3.1.19). Catalysed by L-serine dehydratase: BLAC_05105; threonine dehydratase: BLAC_07900.
  2-Oxoglutarate <=> L-Glutamate. L-Alanine + 2-Oxoglutarate <=> Pyruvate + L-Glutamate (R00258, EC 2.6.1.2). Catalysed by alanine-synthesizing transaminase: BLAC_03475, BLAC_04310.
  (S)-1-Pyrroline-5-carboxylate => L-Proline. L-Proline + NAD+ <=> (S)-1-Pyrroline-5-carboxylate + NADH + H+ (R01248, EC 1.5.1.2). Catalysed by pyrroline-5-carboxylate reductase: BLAC_05320.
  L-Histidinol => L-Histidine. L-Histidinol + 2 NAD+ + H2O <=> L-Histidine + 2 NADH + 2 H+ (R01158, EC 1.1.1.23). Catalysed by histidinol dehydrogenase: hisD.
  L-Leucine <=> 4-Methyl-2-oxopentanoate. L-Leucine + 2-Oxoglutarate <=> 4-Methyl-2-oxopentanoate + L-Glutamate (R01090, EC 2.6.1.42). Catalysed by branched-chain amino acid aminotransferase: BLAC_04560.

Modules complete in this genome
  Valine/isoleucine biosynthesis, pyruvate => valine / 2-oxobutanoate => isoleucine (M00019)
  Serine biosynthesis, glycerate-3P => serine (M00020)
  Ornithine biosynthesis, glutamate => ornithine (M00028)
  Citrate cycle, first carbon oxidation, oxaloacetate => 2-oxoglutarate (M00010)
  Glycolysis, core module involving three-carbon compounds (M00002)
  PRPP biosynthesis, ribose-5P => PRPP (M00005)
  Pentose phosphate pathway, non-oxidative phase, fructose-6P => ribose-5P (M00007)
  Proline biosynthesis, glutamate => proline (M00015)
  Methionine biosynthesis, aspartate => homoserine => methionine (M00017)
  Threonine biosynthesis, aspartate => homoserine => threonine (M00018)
  Isoleucine biosynthesis, threonine => 2-oxobutanoate => isoleucine (M00570)
  Leucine biosynthesis, 2-oxoisovalerate => 2-oxoisocaproate (M00432)
  Arginine biosynthesis, ornithine => arginine (M00844)
